One subsystem of Generated by homology with MetaCyc database (JunGeng/Microbiota-D3), a genome-scale metabolic model of Phocaeicola plebeius DSM 17135: 5 reactions and 6 genes.

1. 2,3-bisphosphoglycerate-independent phosphoglycerate mutase;2,3-bisphosphoglycerate-dependent phosphoglycerate mutase;cofactor-independent phosphoglycerate mutase, EC 5.4.2.12
   2-phospho-D-glycerate <=> 3-phospho-D-glycerate  (system)
   Genes: BACPLE_RS13225 [WP_007562819.1] or gpmI [WP_007564312.1]
   Rhea 15904; KEGG R01518

2. phosphoglycerate kinase;3-phosphoglycerate kinase, EC 2.7.2.3
   ATP + 3-phospho-D-glycerate <=> ADP + 3-phospho-D-glyceroyl-phosphate  (system)
   Genes: BACPLE_RS13895 [WP_007563052.1]
   Rhea 14804; KEGG R01512

3. enolase;phosphoglycerate enolase;phosphopyruvate hydratase, EC 4.2.1.11
   2-phospho-D-glycerate <=> phosphoenolpyruvate + H2O  (system)
   Genes: eno [WP_007559646.1]
   Rhea 10167; KEGG R00658

4. pyruvate kinase, EC 2.7.1.40
   ADP + phosphoenolpyruvate + H+ => ATP + pyruvate  (system)
   Genes: pyk [WP_007564079.1]
   Rhea 18157; KEGG R00200

5. pyruvate dehydrogenase
   CoA + NAD+ + pyruvate => acetyl-CoA + CO2 + NADH  (system)
   Genes: lpdA [WP_007560135.1]
   Rhea 28042; KEGG R00209

Subsystem: 1-butanol autotrophic biosynthesis (engineered)